A KEGG organism pathway
Organism: Lysinibacillus sp. PLM2 (Prokaryotes > Bacteria > Bacilli > Lysinibacillus)
Genes are placed on KEGG's reference pathway by orthology. The organism may not use every step.

Reactions:
L-Asparagine => L-Aspartate. L-Asparagine + H2O <=> L-Aspartate + Ammonia (R00485, EC 3.5.1.1). Catalysed by L-asparaginase: ansA (MTP04_15010).
3-Cyano-L-alanine => gamma-Glutamyl-beta-cyanoalanine. 3-Cyano-L-alanine + L-Glutamate <=> gamma-Glutamyl-beta-cyanoalanine + H2O (R03970, EC 2.3.2.2). Catalysed by gamma-glutamyltranspeptidase / glutathione hydrolase: ywrD (MTP04_03590), MTP04_08500.
3-Aminopropiononitrile => gamma-Glutamyl-beta-aminopropiononitrile. 3-Aminopropiononitrile + L-Glutamate <=> gamma-Glutamyl-beta-aminopropiononitrile + H2O (R03971, EC 2.3.2.2). Catalysed by gamma-glutamyltranspeptidase / glutathione hydrolase: ywrD, MTP04_08500.
Dhurrin => (S)-4-Hydroxymandelonitrile. Dhurrin + H2O <=> (S)-4-Hydroxymandelonitrile + beta-D-Glucose (R10035, EC 3.2.1.21). Catalysed by beta-glucosidase: MTP04_26130.
Glycine <=> L-Serine. 5,10-Methylenetetrahydrofolate + Glycine + H2O <=> Tetrahydrofolate + L-Serine (R00945, EC 2.1.2.1). Catalysed by glycine hydroxymethyltransferase: glyA (MTP04_07460).
Prunasin => Mandelonitrile. Prunasin + H2O <=> Mandelonitrile + D-Glucose (R02558, EC 3.2.1.21). Catalysed by beta-glucosidase: MTP04_26130.
Amygdalin => Prunasin. Prunasin + D-Glucose <=> Amygdalin + H2O (R02985, EC 3.2.1.21). Catalysed by beta-glucosidase: MTP04_26130.
Lotaustralin => (2R)-2-Hydroxy-2-methylbutanenitrile. Lotaustralin + H2O <=> (2R)-2-Hydroxy-2-methylbutanenitrile + beta-D-Glucose (R10039, EC 3.2.1.21). Catalysed by beta-glucosidase: MTP04_26130.
Linamarin => Acetone cyanohydrin. Linamarin + H2O <=> Acetone cyanohydrin + beta-D-Glucose (R10040, EC 3.2.1.21). Catalysed by beta-glucosidase: MTP04_26130.

The pathway described above: Cyanoamino acid metabolism - Lysinibacillus sp. PLM2
KEGG pathway lyp00460
Class: Metabolism > Metabolism of other amino acids
